One subsystem of Genome-scale model of Yarrowia lipolytica W29 (Wheeldon-Lab/iyali26_gem), a genome-scale metabolic model of Yarrowia lipolytica: 3 reactions and 7 genes.

reaction | equation | compartment | EC | gene rule | PMID
Aldehyde dehydrogenase (hydroxy-decanoate) | H2O + NAD + omega-oxo-decanoate -> H+_p+1 + NADH + Decanedioate | cytoplasm | - | YALI1_B02194g and YALI1_E18480g and COBRAProtein947 and YALI1_F31215g | -
decanoate hydroxylase | H+_p+1 + NADPH + oxygen + decanoate -> H2O + NADP(+) + omega-hydroxy-decanoate | cytoplasm | - | YALI1_E30815g and YALI1_D05474g | -
Fatty alcohol oxidase (decanoate) | oxygen + omega-hydroxy-decanoate -> hydrogen peroxide + omega-oxo-decanoate | cytoplasm | - | YALI1_B18572g | -

Subsystem: Dicarboxylic acid biosynthesis (C10DCA)